filtered-Reactions.tbl (DriesClose/Validation-PaRMMoSaHN): coumarin biosynthesis (via 2-coumarate)
Organism: an organism or community that the file does not name
15 reactions and 7 genes.

1. cellobiose glucohydrolase (rxn00020_c0), EC 3.2.1.21
   H2O + CELB => 2 beta-D-Glucose  (cytosol)
   Genes: MAHDIM_01490 or MAHDIM_02715 or MAHDIM_04840 or MAHDIM_07670 or MAHDIM_07930 or MAHDIM_08090 or MAHDIM_09415

2. cellobiose glucohydrolase (rxn00222_c0), EC 3.2.1.21
   H2O + CELB => 2 D-Glucose  (cytosol)
   Genes: MAHDIM_01490 or MAHDIM_02715 or MAHDIM_04840 or MAHDIM_07670 or MAHDIM_07930 or MAHDIM_08090 or MAHDIM_09415

3. beta-glucosidase (methyl-alpha-D-glucoside) (rxn09978_c0), EC 3.2.1.21
   H2O + alpha-Methyl-D-glucoside <=> D-Glucose + Methanol  (cytosol)
   Genes: MAHDIM_01490 or MAHDIM_02715 or MAHDIM_04840 or MAHDIM_07670 or MAHDIM_07930 or MAHDIM_08090 or MAHDIM_09415

4. beta-glucosidase (rxn09979_c0), EC 3.2.1.21
   H2O + beta-Methylglucoside <=> D-Glucose + Methanol  (cytosol)
   Genes: MAHDIM_01490 or MAHDIM_02715 or MAHDIM_04840 or MAHDIM_07670 or MAHDIM_07930 or MAHDIM_08090 or MAHDIM_09415

5. beta-D-Glucosyl-2-coumarinate glucohydrolase (rxn03402_c0), EC 3.2.1.21
   H2O + beta-D-Glucosyl-2-coumarinate => D-Glucose + 2-Coumarinate  (cytosol)
   Genes: MAHDIM_01490 or MAHDIM_02715 or MAHDIM_04840 or MAHDIM_07670 or MAHDIM_07930 or MAHDIM_08090 or MAHDIM_09415

6. D-Glucoside glucohydrolase (rxn06403_c0), EC 3.2.1.21
   H2O + D-Glucoside => D-Glucose + ROH  (cytosol)
   Genes: MAHDIM_01490 or MAHDIM_02715 or MAHDIM_04840 or MAHDIM_07670 or MAHDIM_07930 or MAHDIM_08090 or MAHDIM_09415

7. Cyanoglycoside glucohydrolase (rxn06823_c0), EC 3.2.1.21
   H2O + Cyanoglycoside => D-Glucose + Cyanohydrin  (cytosol)
   Genes: MAHDIM_01490 or MAHDIM_02715 or MAHDIM_04840 or MAHDIM_07670 or MAHDIM_07930 or MAHDIM_08090 or MAHDIM_09415

8. cellobiose glucohydrolase (rxn15007_c0), EC 3.2.1.21
   H2O + beta-Cellobiose => 2 beta-D-Glucose  (cytosol)
   Genes: MAHDIM_01490 or MAHDIM_02715 or MAHDIM_04840 or MAHDIM_07670 or MAHDIM_07930 or MAHDIM_08090 or MAHDIM_09415

9. cellobiose glucohydrolase (rxn15033_c0), EC 3.2.1.21
   H2O + alpha-Cellobiose => 2 ALPHA-D-GLUCOSE  (cytosol)
   Genes: MAHDIM_01490 or MAHDIM_02715 or MAHDIM_04840 or MAHDIM_07670 or MAHDIM_07930 or MAHDIM_08090 or MAHDIM_09415

10. Cyanoglycoside glucohydrolase (rxn15501_c0), EC 3.2.1.21
   H2O + Cyanoglycoside => beta-D-Glucose + Cyanohydrin  (cytosol)
   Genes: MAHDIM_01490 or MAHDIM_02715 or MAHDIM_04840 or MAHDIM_07670 or MAHDIM_07930 or MAHDIM_08090 or MAHDIM_09415

11. Cyanoglycoside glucohydrolase (rxn15502_c0), EC 3.2.1.21
   H2O + Cyanoglycoside => Cyanohydrin + ALPHA-D-GLUCOSE  (cytosol)
   Genes: MAHDIM_01490 or MAHDIM_02715 or MAHDIM_04840 or MAHDIM_07670 or MAHDIM_07930 or MAHDIM_08090 or MAHDIM_09415

12. beta-D-Glucosyl-2-coumarinate glucohydrolase (rxn15505_c0), EC 3.2.1.21
   H2O + beta-D-Glucosyl-2-coumarinate => beta-D-Glucose + 2-Coumarinate  (cytosol)
   Genes: MAHDIM_01490 or MAHDIM_02715 or MAHDIM_04840 or MAHDIM_07670 or MAHDIM_07930 or MAHDIM_08090 or MAHDIM_09415

13. beta-D-Glucosyl-2-coumarinate glucohydrolase (rxn15506_c0), EC 3.2.1.21
   H2O + beta-D-Glucosyl-2-coumarinate => 2-Coumarinate + ALPHA-D-GLUCOSE  (cytosol)
   Genes: MAHDIM_01490 or MAHDIM_02715 or MAHDIM_04840 or MAHDIM_07670 or MAHDIM_07930 or MAHDIM_08090 or MAHDIM_09415

14. 1,4-beta-D-Glucan glucohydrolase (rxn15575_c0), EC 3.2.1.21
   H2O + Cellulose => beta-D-Glucose  (cytosol)
   Genes: MAHDIM_01490 or MAHDIM_02715 or MAHDIM_04840 or MAHDIM_07670 or MAHDIM_07930 or MAHDIM_08090 or MAHDIM_09415

15. Extracellular cellulose degradation (rxn90112_c0), EC 3.2.1.21
   499 H2O + Cellulose-e0 => 500 D-Glucose  (extracellular space)
   Genes: MAHDIM_01490 or MAHDIM_02715 or MAHDIM_04840 or MAHDIM_07670 or MAHDIM_07930 or MAHDIM_08090 or MAHDIM_09415